A KEGG organism pathway
Organism: Chryseobacterium sp. KCF3-3 (Prokaryotes > Bacteria > Bacteroidota > Chryseobacterium)
Genes are placed on KEGG's reference pathway by orthology. The organism may not use every step.
Only part of this genome's gene assignments is listed here.

Reactions:
- L-Alanine <=> D-Alanine (R00401, EC 5.1.1.1). Catalysed by Alr-MurF fusion protein: KCF3NO3_15850.
- D-Glutamine => D-Glutamate. D-Glutamine + H2O <=> D-Glutamate + Ammonia (R01579, EC 3.5.1.2). Catalysed by glutaminase: glsA (KCF3NO3_00420).
- D-Glutamate => UDP-N-acetylmuramoyl-L-alanyl-D-glutamate. ATP + UDP-N-acetylmuramoyl-L-alanine + D-Glutamate <=> ADP + Orthophosphate + UDP-N-acetylmuramoyl-L-alanyl-D-glutamate (R02783, EC 6.3.2.9). Catalysed by UDP-N-acetylmuramoylalanine--D-glutamate ligase: murD (KCF3NO3_14900).
- L-Glutamate <=> D-Glutamate (R00260, EC 5.1.1.3). Catalysed by glutamate racemase: murI (KCF3NO3_23040).
- LL-2,6-Diaminoheptanedioate <=> meso-2,6-Diaminoheptanedioate (R02735, EC 5.1.1.7). Catalysed by diaminopimelate epimerase: dapF (KCF3NO3_31790).
- meso-2,6-Diaminoheptanedioate => L-Lysine. meso-2,6-Diaminoheptanedioate <=> L-Lysine + CO2 (R00451, EC 4.1.1.20). Catalysed by diaminopimelate decarboxylase: lysA (KCF3NO3_13220).

The pathway described above: D-Amino acid metabolism - Chryseobacterium sp. KCF3-3
KEGG pathway chrk00470
Class: Metabolism > Metabolism of other amino acids
